AGORA2 Cutibacterium acnes TypeIA2 P acn31: Cholesterol metabolism
Organism: Cutibacterium acnes TypeIA2 P acn31
4 reactions and 3 genes.

reaction | equation | compartment | EC | gene rule | PMID
Dimethylallyltranstransferase | Dimethylallyl diphosphate + Isopentenyl diphosphate -> Geranyl diphosphate + Diphosphate | cytosol | 2.5.1.1 | unknown gene and TIA2EST36_RS03705 and unknown genes | -
Geranyltranstransferase | Geranyl diphosphate + Isopentenyl diphosphate -> Farnesyl diphosphate + Diphosphate | cytosol | 2.5.1.10 | TIA2EST36_RS09465 or unknown genes and TIA2EST36_RS03705 and unknown gene) | -
Farnesyltranstransferase | Farnesyl diphosphate + Isopentenyl diphosphate -> 2-trans,6-trans,10-trans-geranylgeranyl diphosphate(3-) + Diphosphate | cytosol | 2.5.1.29 | TIA2EST36_RS09465 or TIA2EST36_RS03705 | -
Squalene epoxidase (nad[c]) | proton + Nicotinamide adenine dinucleotide - reduced + O2 + squalene -> (S)-2,3-epoxysqualene + Water + Nicotinamide adenine dinucleotide | cytosol | - | WP_002517672.1 | -

Genes: TIA2EST36_RS03705, TIA2EST36_RS09465, WP_002517672.1